SRR9220197.asm1 (Gibbons-Lab/2021_microbiome_course_data): Butanoate metabolism
Organism: an organism or community that the file does not name
13 reactions and 10 genes.
The model file names no subsystems; reactions are grouped by the subsystem or pathway that their identifiers have in BiGG, VMH, KEGG or MetaCyc, so a group may be only a fragment of its pathway.

1. Alcohol dehydrogenase (butanol) NADP depnedent (ALCD4y), EC 1.1.1.-, 1.1.1.1, 1.1.1.188, 1.1.1.2, 1.1.1.21
   Butanol + NADP+ → Butanal + H+ + NADPH  (cytosol)
   Genes: k141_62_120

2. Butanol synthase (BTS), EC 1.1.1.-
   Butanal + H+ + NADH ⇌ 1-Butanol + NAD+  (cytosol)
   Genes: k141_21_381 or k141_21_85 or k141_62_120

3. Butanol synthase (NADPH) (BTS_nadph), EC 1.1.1.-, 1.1.1.1, 1.1.1.188, 1.1.1.2, 1.1.1.21
   Butanal + H+ + NADPH → 1-Butanol + NADP+  (cytosol)
   Genes: k141_62_120 or k141_62_33

4. 3-HYDROXYBUTYRATE-DEHYDROGENASE-RXN (BDH), EC 1.1.1.30
   (R)-3-Hydroxybutanoate + NAD+ ⇌ Acetoacetate + H+ + NADH  (cytosol)
   Genes: k141_21_252

5. BNOCA
   Butanoyl-CoA + H+ + NADPH → Butanal + CoA + NADP+  (cytosol)
   Genes: k141_62_120

6. Butyryl-coA reductase (NADH) (BTCOARx), EC 1.2.1.10, 1.2.1.57, 1.2.1.87
   Butanoyl-CoA + H+ + NADH → Butanal + CoA + NAD+  (cytosol)
   Genes: k141_62_120

7. R R  butanediol dehydrogenase (BTDD_RR), EC 1.1.1.4
   R R 2 3 Butanediol + NAD+ ⇌ R Acetoin + H+ + NADH  (cytosol)
   Genes: k141_62_122

8. Butyrate kinase (BUTKr), EC 2.7.2.7
   ATP + Butyrate (n-C4:0) ⇌ ADP + Butanoyl phosphate  (cytosol)

9. Phosphate butyryltransferase (PBUTT), EC 2.3.1.19
   Butanoyl-CoA + Phosphate ⇌ Butanoyl phosphate + CoA  (cytosol)
   Genes: k141_21_317

10. 3-Hydroxybutanoyl-CoA:NADP+ oxidoreductase (HBCO_nadp), EC 1.1.1.157, 1.1.1.35
   Acetoacetyl-CoA + H+ + NADPH ⇌ (S)-3-Hydroxybutanoyl-CoA + NADP+  (cytosol)
   Genes: k141_21_330

11. HCO3 equilibration reaction (HCO3E), EC 4.2.1.1
   CO2 + H2O ⇌ H+ + Bicarbonate  (cytosol)
   Genes: k141_62_442 (can also be spontaneous)

12. HMGL_2
   Hydroxymethylglutaryl CoA → Acetoacetate + Acetyl-CoA  (cytosol)
   Genes: k141_21_330

13. AAAN
   Acetaldehyde + Acetyl-CoA + H+ + NADH ⇌ S-acetoin + CoA + NAD+  (cytosol)
   Genes: k141_21_37